Glycine, serine and threonine metabolism in Mycobacterium canettii CIPT 140070010
Subsystem of Path2Models BMID000000142841, a genome-scale metabolic model of Mycobacterium canettii CIPT 140070010. It holds 24 reactions and 32 genes.
The model assigns no subsystems; reactions are grouped by the KEGG pathway of their KEGG reaction, so a group may be only a fragment of its pathway. Arrows are two-way because the pipeline did not curate directions.

1. L-serine hydro-lyase (adding homocysteine; L-cystathionine-forming) (MNXR1363_i), EC 4.2.1.22
   H2O + L-cystathionine dizwitterion <=> homocysteine zwitterion + L-serine  (intracellular)
   Genes: BN42_20925

2. Trimethylaminoacetate:L-homosysteine S-methyltransferase (MNXR949_i), EC 2.1.1.5
   homocysteine zwitterion + betaine <=> N,N-dimethylglycine zwitterion + L-methionine zwitterion  (intracellular)
   Genes: BN42_20986 or BN42_40035 or BN42_40406

3. O-phospho-L-serine phosphohydrolase (MNXR4486_i), EC 3.1.3.2, 3.1.3.26, 3.1.3.3, 3.1.3.8
   H2O + O-phospho-L-serine <=> L-serine + phosphate  (intracellular)
   Genes: BN42_41047

4. 5,10-Methylenetetrahydrofolate:glycine hydroxymethyltransferase (MNXR2619_i), EC 2.1.2.1
   (6R)-5,10-methylenetetrahydrofolate + H2O + glycine <=> L-serine + (6S)-5,6,7,8-tetrahydrofolate  (intracellular)
   Genes: BN42_10103 or BN42_20940 or BN42_40128

5. L-serine ammonia-lyase (MNXR4812_i), EC 4.2.1.13, 4.3.1.15, 4.3.1.17, 4.3.1.19
   NH4(+) + pyruvate <=> L-serine  (intracellular)
   Genes: BN42_10102 or BN42_21492

6. CDP-diacylglycerol:L-serine 3-phosphatidyltransferase (MNXR58187_i), EC 2.7.8.8
   H(+) + CMP + 3-sn-phosphatidyl-L-serine <=> a CDP-diacylglycerol + L-serine  (intracellular)
   Genes: BN42_20157

7. L-serine hydro-lyase [adding 1-C-(indol-3-yl)glycerol 3-phosphate; L-tryptophan and glyceraldehyde-3-phosphate-forming] (MNXR5139_i), EC 4.2.1.20
   H2O + D-glyceraldehyde 3-phosphate + L-tryptophan zwitterion <=> L-serine + (1S,2R)-1-C-(indol-3-yl)glycerol 3-phosphate(2-)  (intracellular)
   Genes: BN42_21534 or BN42_21535

8. L-serine hydro-lyase (adding hydrogen sulfide, L-cysteine-forming) (MNXR35532_i), EC 4.2.1.22, 4.4.1.1
   H2O + L-cysteine zwitterion <=> H(+) + L-serine + hydrogen sulfide  (intracellular)
   Genes: BN42_20925

9. L-Serine:glyoxylate aminotransferase (MNXR5465_i), EC 2.6.1.45
   L-serine + glyoxylate <=> glycine + 3-hydroxypyruvate  (intracellular)
   Genes: BN42_10103 or BN42_20940

10. glycine:lipoylprotein oxidoreductase (decarboxylating and acceptor-aminomethylating) (MNXR55549_i), EC 1.4.4.2
   CO(2) + S(8)-aminomethyldihydrolipoylprotein <=> glycine + lipoylprotein  (intracellular)
   Genes: BN42_30093

11. dihydrolipoylprotein:NAD+ oxidoreductase (MNXR2572_i), EC 1.8.1.4
   H(+) + NADH(2-) + lipoylprotein <=> dihydrolipoylprotein + NAD(+)  (intracellular)
   Genes: BN42_20186 or BN42_20558 or BN42_41361

12. S-aminomethyldihydrolipoylprotein:(6S)-tetrahydrofolate aminomethyltransferase (ammonia-forming) (MNXR55550_i), EC 2.1.2.10
   NH4(+) + dihydrolipoylprotein + (6R)-5,10-methylenetetrahydrofolate <=> (6S)-5,6,7,8-tetrahydrofolate + S(8)-aminomethyldihydrolipoylprotein  (intracellular)
   Genes: BN42_40128 or BN42_10103 or BN42_20940

13. 3-Phospho-D-glycerate:NAD+ 2-oxidoreductase (MNXR4184_i), EC 1.1.1.95
   H(+) + NADH(2-) + 3-phospho-hydroxypyruvate <=> 3-phospho-D-glycerate + NAD(+)  (intracellular)
   Genes: BN42_20487 or BN42_41003

14. 2-Phospho-D-glycerate 2,3-phosphomutase (MNXR4195_i), EC 5.4.2.1, 5.4.2.4
   3-phospho-D-glycerate <=> 2-phospho-D-glycerate  (intracellular)
   Genes: BN42_20216 or BN42_40150 or BN42_40364 or BN42_41259 or BN42_90365

15. ATP:(R)-glycerate 3-phosphotransferase (MNXR2756_i), EC 2.7.1.31
   H(+) + 3-phospho-D-glycerate + ADP <=> D-glycerate + ATP  (intracellular)
   Genes: BN42_40121

16. L-Homoserine:NAD+ oxidoreductase (MNXR3044_i), EC 1.1.1.3
   H(+) + NADH(2-) + L-aspartate 4-semialdehyde <=> L-homoserine zwitterion + NAD(+)  (intracellular)
   Genes: BN42_21190

17. ATP:L-homoserine O-phosphotransferase (MNXR3047_i), EC 2.7.1.39
   H(+) + O-phosphonato-L-homoserine(2-) + ADP <=> ATP + L-homoserine zwitterion  (intracellular)
   Genes: BN42_21193

18. L-homoserine:NADP+ oxidoreductase (MNXR3045_i), EC 1.1.1.3
   H(+) + L-aspartate 4-semialdehyde + NADPH <=> L-homoserine zwitterion + NADP(+)  (intracellular)
   Genes: BN42_21190

19. L-Aspartate-4-semialdehyde:NADP+ oxidoreductase (phosphorylating) (MNXR832_i), EC 1.2.1.11
   H(+) + 4-phosphonato-L-aspartic acid(2-) + NADPH <=> L-aspartate 4-semialdehyde + NADP(+) + phosphate  (intracellular)
   Genes: BN42_90225

20. ATP:L-aspartate 4-phosphotransferase (MNXR861_i), EC 2.7.2.4
   ATP + L-aspartate(1-) <=> 4-phosphonato-L-aspartic acid(2-) + ADP  (intracellular)
   Genes: BN42_90226

21. 3-Phosphoserine:2-oxoglutarate aminotransferase (MNXR32268_i), EC 2.6.1.52
   2-oxoglutarate + O-phospho-L-serine <=> 3-phospho-hydroxypyruvate + L-glutamate  (intracellular)
   Genes: BN42_20668

22. L-threonine ammonia-lyase (2-oxobutanoate-forming) (MNXR5058_i), EC 4.3.1.19
   NH4(+) + 2-oxobutanoate <=> L-threonine zwitterion  (intracellular)
   Genes: BN42_21492

23. O-phospho-L-homoserine phosphate-lyase (adding water;L-threonine-forming) (MNXR5064_i), EC 4.2.3.1, 4.2.99.2
   O-phosphonato-L-homoserine(2-) + H2O <=> L-threonine zwitterion + phosphate  (intracellular)
   Genes: BN42_21191

24. aminoacetone:oxygen oxidoreductase(deaminating) (MNXR314_i), EC 1.4.3.21, 1.4.3.4
   NH4(+) + hydrogen peroxide + methylglyoxal <=> ammonioacetone + H2O + dioxygen  (intracellular)
   Genes: BN42_41214